# Microbial metabolism in diverse environments - Rhodopirellula baltica (part 1 of 2)
KEGG pathway rba01120
Organism: Rhodopirellula baltica (Prokaryotes > Bacteria > Planctomycetota > Rhodopirellula)
The steps and any description are KEGG's general ones. This genome's genes are matched to them by orthology.
Class: Organism

Pentose phosphate pathway (Pentose phosphate cycle) (module M00004, complete in this genome):
Step 1: beta-D-Glucose 6-phosphate <=> D-Glucono-1,5-lactone 6-phosphate. beta-D-Glucose 6-phosphate + NADP+ <=> D-Glucono-1,5-lactone 6-phosphate + NADPH + H+ (R02736, EC 1.1.1.363, 1.1.1.49). Catalysed by glucose-6-phosphate 1-dehydrogenase: g6pD (RB2735). Alternatively: beta-D-Glucose 6-phosphate + NAD+ <=> D-Glucono-1,5-lactone 6-phosphate + NADH + H+ (R10907, EC 1.1.1.363). Catalysed by glucose-6-phosphate 1-dehydrogenase: g6pD.
Step 2: D-Glucono-1,5-lactone 6-phosphate <=> 6-Phospho-D-gluconate. D-Glucono-1,5-lactone 6-phosphate + H2O <=> 6-Phospho-D-gluconate (R02035, EC 3.1.1.31). Catalysed by 6-phosphogluconolactonase: pgl (RB9089); 6-phosphogluconolactonase: ybhE (RB8031).
Step 3: 6-Phospho-D-gluconate <=> D-Ribulose 5-phosphate. 6-Phospho-D-gluconate + NADP+ <=> D-Ribulose 5-phosphate + CO2 + NADPH + H+ (R01528, EC 1.1.1.44). Catalysed by 6-phosphogluconate dehydrogenase: 6pgD (RB2817). Alternatively: 6-Phospho-D-gluconate + NAD+ <=> D-Ribulose 5-phosphate + CO2 + NADH + H+ (R10221, EC 1.1.1.343). Catalysed by 6-phosphogluconate dehydrogenase: 6pgD.
Step 4: D-Ribulose 5-phosphate <=> D-Xylulose 5-phosphate (R01529, EC 5.1.3.1). Catalysed by ribulose-phosphate 3-epimerase: rpe (RB1561).
Step 5: From the product of step 3: D-Ribulose 5-phosphate <=> D-Ribose 5-phosphate. D-Ribose 5-phosphate <=> D-Ribulose 5-phosphate (R01056, EC 5.3.1.6). Catalysed by ribose 5-phosphate isomerase B: rpiB (RB10817), rpiB (RB5998).
Step 6: D-Ribose 5-phosphate + D-Xylulose 5-phosphate <=> Sedoheptulose 7-phosphate + D-Glyceraldehyde 3-phosphate. Sedoheptulose 7-phosphate + D-Glyceraldehyde 3-phosphate <=> D-Ribose 5-phosphate + D-Xylulose 5-phosphate (R01641, EC 2.2.1.1). Catalysed by transketolase: tkt (RB12921).
Step 7: Sedoheptulose 7-phosphate + D-Glyceraldehyde 3-phosphate <=> D-Erythrose 4-phosphate + D-Fructose 6-phosphate (R08575, EC 2.2.1.2). Catalysed by transaldolase: RB3193.
Step 8: D-Erythrose 4-phosphate + D-Xylulose 5-phosphate <=> D-Fructose 6-phosphate + D-Glyceraldehyde 3-phosphate. D-Fructose 6-phosphate + D-Glyceraldehyde 3-phosphate <=> D-Erythrose 4-phosphate + D-Xylulose 5-phosphate (R01067, EC 2.2.1.1). Catalysed by transketolase: tkt.
Step 9: D-Fructose 6-phosphate <=> alpha-D-Glucose 6-phosphate. alpha-D-Glucose 6-phosphate <=> D-Fructose 6-phosphate (R13199, EC 5.3.1.9). Catalysed by glucose-6-phosphate isomerase: pgi (RB399).
Step 10: alpha-D-Glucose 6-phosphate <=> beta-D-Glucose 6-phosphate (R02739, EC 5.3.1.9). Catalysed by glucose-6-phosphate isomerase: pgi.

Assimilatory sulfate reduction, sulfate => H2S (module M00176, complete in this genome):
Step 1: Sulfate <=> Adenylyl sulfate. ATP + Sulfate <=> Diphosphate + Adenylyl sulfate (R00529, EC 2.7.7.4). Catalysed by bifunctional enzyme CysN/CysC: cysN (RB7941); sulfate adenylyltransferase subunit 2: cysD (RB7943).
Step 2: Adenylyl sulfate <=> 3'-Phosphoadenylyl sulfate. ATP + Adenylyl sulfate <=> ADP + 3'-Phosphoadenylyl sulfate (R00509, EC 2.7.1.25). Catalysed by adenylylsulfate kinase: cysC (RB6049); bifunctional enzyme CysN/CysC: cysN.
Step 3: 3'-Phosphoadenylyl sulfate <=> Sulfite. Thioredoxin + 3'-Phosphoadenylyl sulfate <=> Thioredoxin disulfide + Sulfite + Adenosine 3',5'-bisphosphate (R02021, EC 1.8.4.8). Catalysed by phosphoadenosine phosphosulfate reductase: cysH (RB6993).
Step 4: Sulfite <=> Hydrogen sulfide. Hydrogen sulfide + 3 NADP+ + 3 H2O <=> Sulfite + 3 NADPH + 3 H+ (R00858, EC 1.8.1.2). Catalysed by sulfite reductase (NADPH) flavoprotein alpha-component: piuB (RB11009), cysJ (RB380). Alternatively: Hydrogen sulfide + 6 Oxidized ferredoxin + 3 H2O <=> Sulfite + 6 Reduced ferredoxin + 6 H+ (R00859, EC 1.8.7.1). Catalysed by sulfite reductase (ferredoxin): sir (RB7465).

Phosphate acetyltransferase-acetate kinase pathway, acetyl-CoA => acetate (module M00579, complete in this genome):
Step 1: Acetyl-CoA <=> Acetyl phosphate. Acetyl-CoA + Orthophosphate <=> CoA + Acetyl phosphate (R00230, EC 2.3.1.8). Catalysed by phosphate acetyltransferase: pta (RB9654); putative phosphotransacetylase: RB2588.
Step 2: Acetyl phosphate <=> Acetate. ATP + Acetate <=> ADP + Acetyl phosphate (R00315, EC 2.7.2.1). Catalysed by acetate kinase: ackA (RB2582), ackA (RB9655).

CAM (Crassulacean acid metabolism), dark (module M00168, complete in this genome):
Step 1: Phosphoenolpyruvate + CO2 <=> Oxaloacetate. Orthophosphate + Oxaloacetate <=> H2O + Phosphoenolpyruvate + CO2 (R00345, EC 4.1.1.31). Catalysed by phosphoenolpyruvate carboxylase: ppc (RB4944).
Step 2: Oxaloacetate <=> (S)-Malate. (S)-Malate + NAD+ <=> Oxaloacetate + NADH + H+ (R00342, EC 1.1.1.37). Catalysed by malate dehydrogenase: mdh (RB7652).

Reductive citrate cycle (Arnon-Buchanan cycle) (module M00173, partly present):
Step 1: Acetyl-CoA <=> Pyruvate. 2 Reduced ferredoxin + Acetyl-CoA + CO2 + 2 H+ <=> 2 Oxidized ferredoxin + Pyruvate + CoA (R01196, EC 1.2.7.11). Catalysed by 2-oxoglutarate/2-oxoacid ferredoxin oxidoreductase subunit alpha: korA (RB6935); 2-oxoglutarate/2-oxoacid ferredoxin oxidoreductase subunit beta: korB (RB6933).
Step 2: Pyruvate <=> Phosphoenolpyruvate. ATP + Pyruvate + Orthophosphate <=> AMP + Phosphoenolpyruvate + Diphosphate (R00206, EC 2.7.9.1). Catalysed by pyruvate, orthophosphate dikinase: ppdK (RB1998).
Step 3: Phosphoenolpyruvate <=> Oxaloacetate. Reaction R00345 (ppc), as in step 1 of module M00168.
- Alternative to steps 2-3: Pyruvate <=> Oxaloacetate. ATP + Pyruvate + HCO3- <=> ADP + Orthophosphate + Oxaloacetate (R00344, EC 6.4.1.1). Catalysed by pyruvate carboxylase: pyc (RB10592).
Step 4: Oxaloacetate <=> (S)-Malate. Reaction R00342 (mdh), as in step 2 of module M00168.
Step 5: (S)-Malate <=> Fumarate. (S)-Malate <=> Fumarate + H2O (R01082, EC 4.2.1.2). Catalysed by fumarate hydratase, class II: fumC (RB7623).
Step 6: Fumarate <=> Succinate. Quinone + Succinate <=> Hydroquinone + Fumarate (R02164, EC 1.3.5.1). Catalysed by succinate dehydrogenase flavoprotein subunit: sdhA (RB10554); succinate dehydrogenase iron-sulfur subunit: sdhB (RB10555); succinate dehydrogenase cytochrome b subunit: sdhC (RB10553).
Step 7: Succinate <=> Succinyl-CoA. ATP + Succinate + CoA <=> ADP + Orthophosphate + Succinyl-CoA (R00405, EC 6.2.1.5). Catalysed by succinyl-CoA synthetase alpha subunit: sucD (RB10619); succinyl-CoA synthetase beta subunit: sucC (RB10617).
Step 8: Succinyl-CoA <=> 2-Oxoglutarate. 2 Reduced ferredoxin + Succinyl-CoA + CO2 + 2 H+ <=> 2 Oxidized ferredoxin + 2-Oxoglutarate + CoA (R01197, EC 1.2.7.11, 1.2.7.3). Catalysed by 2-oxoglutarate/2-oxoacid ferredoxin oxidoreductase subunit alpha: korA; 2-oxoglutarate/2-oxoacid ferredoxin oxidoreductase subunit beta: korB.
Step 9: 2-Oxoglutarate <=> Isocitrate. Isocitrate + NADP+ <=> 2-Oxoglutarate + CO2 + NADPH + H+ (R00267, EC 1.1.1.42). Catalysed by isocitrate dehydrogenase: icd (RB1593).
Step 10: Isocitrate <=> cis-Aconitate. Isocitrate <=> cis-Aconitate + H2O (R01900, EC 4.2.1.3). Catalysed by aconitate hydratase: citB (RB2114).
Step 11: cis-Aconitate <=> Citrate. Citrate <=> cis-Aconitate + H2O (R01325, EC 4.2.1.3). Catalysed by aconitate hydratase: citB.
Step 12: Citrate <=> (3S)-Citryl-CoA. Reaction R01322. No gene is listed for this step.
Step 13: (3S)-Citryl-CoA <=> Oxaloacetate + Acetyl-CoA. Reaction R00354. No gene is listed for this step.

Reductive pentose phosphate cycle (Calvin cycle) (module M00165, partly present):
Step 1: CO2 + D-Ribulose 1,5-bisphosphate <=> 3-Phospho-D-glycerate. Reaction R00024. No gene is listed for this step.
Step 2: 3-Phospho-D-glycerate <=> 3-Phospho-D-glyceroyl phosphate. ATP + 3-Phospho-D-glycerate <=> ADP + 3-Phospho-D-glyceroyl phosphate (R01512, EC 2.7.2.3). Catalysed by phosphoglycerate kinase: pgk (RB10500).
Step 3: 3-Phospho-D-glyceroyl phosphate <=> D-Glyceraldehyde 3-phosphate. D-Glyceraldehyde 3-phosphate + Orthophosphate + NAD+ <=> 3-Phospho-D-glyceroyl phosphate + NADH + H+ (R01061, EC 1.2.1.12). Catalysed by glyceraldehyde 3-phosphate dehydrogenase (phosphorylating): RB2627.
Step 4: D-Glyceraldehyde 3-phosphate <=> Glycerone phosphate (R01015, EC 5.3.1.1). Catalysed by triosephosphate isomerase (TIM): tpiA (RB7095).
Step 5: D-Glyceraldehyde 3-phosphate + Glycerone phosphate <=> D-Fructose 1,6-bisphosphate. D-Fructose 1,6-bisphosphate <=> Glycerone phosphate + D-Glyceraldehyde 3-phosphate (R01068, EC 4.1.2.13). Catalysed by fructose-bisphosphate aldolase, class II: fba (RB6690); fructose-bisphosphate aldolase, class I: fbaB (RB4737).
Step 6: D-Fructose 1,6-bisphosphate <=> D-Fructose 6-phosphate. Reaction R00762. No gene is listed for this step.
Step 7: D-Fructose 6-phosphate + D-Glyceraldehyde 3-phosphate <=> D-Erythrose 4-phosphate + D-Xylulose 5-phosphate. Reaction R01067 (tkt), as in step 8 of module M00004.
Step 8: D-Erythrose 4-phosphate + Glycerone phosphate <=> Sedoheptulose 1,7-bisphosphate. Sedoheptulose 1,7-bisphosphate <=> Glycerone phosphate + D-Erythrose 4-phosphate (R01829, EC 4.1.2.13). Catalysed by fructose-bisphosphate aldolase, class II: fba; fructose-bisphosphate aldolase, class I: fbaB.
Step 9: From the product of step 7: D-Erythrose 4-phosphate + D-Fructose 6-phosphate <=> Sedoheptulose 7-phosphate + D-Glyceraldehyde 3-phosphate. Reaction R08575 (RB3193), as in step 7 of module M00004.
Step 10: From the product of step 8: Sedoheptulose 1,7-bisphosphate <=> Sedoheptulose 7-phosphate. Reaction R01845. No gene is listed for this step.
Step 11: Sedoheptulose 7-phosphate + D-Glyceraldehyde 3-phosphate <=> D-Ribose 5-phosphate + D-Xylulose 5-phosphate. Reaction R01641 (tkt), as in step 6 of module M00004.
Step 12: D-Ribose 5-phosphate <=> D-Ribulose 5-phosphate. Reaction R01056 (rpiB), as in step 5 of module M00004.
Step 13: From the product of step 11: D-Xylulose 5-phosphate <=> D-Ribulose 5-phosphate. Reaction R01529 (rpe), as in step 4 of module M00004.
Step 14: D-Ribulose 5-phosphate <=> D-Ribulose 1,5-bisphosphate. Reaction R01523. No gene is listed for this step.

Formaldehyde assimilation, serine pathway (module M00346, partly present):
Step 1: Glycine <=> L-Serine. 5,10-Methylenetetrahydrofolate + Glycine + H2O <=> Tetrahydrofolate + L-Serine (R00945, EC 2.1.2.1). Catalysed by glycine hydroxymethyltransferase: glyA (RB6215).
Step 2: L-Serine <=> Hydroxypyruvate. Reaction R00588. No gene is listed for this step.
Step 3: Hydroxypyruvate <=> D-Glycerate. D-Glycerate + NAD+ <=> Hydroxypyruvate + NADH + H+ (R01388, EC 1.1.1.26). Catalysed by glyoxylate reductase: RB6394.
Step 4: D-Glycerate <=> 2-Phospho-D-glycerate. D-Glycerate + ATP <=> 2-Phospho-D-glycerate + ADP (R08572, EC 2.7.1.165). Catalysed by glycerate 2-kinase: RB10787.
Step 5: 2-Phospho-D-glycerate <=> Phosphoenolpyruvate. 2-Phospho-D-glycerate <=> Phosphoenolpyruvate + H2O (R00658, EC 4.2.1.11). Catalysed by enolase 1/2/3: eno (RB12381).
Step 6: Phosphoenolpyruvate <=> Oxaloacetate. Reaction R00345 (ppc), as in step 1 of module M00168.
Step 7: Oxaloacetate <=> (S)-Malate. Reaction R00342 (mdh), as in step 2 of module M00168.
Step 8: (S)-Malate <=> L-Malyl-CoA. Reaction R01256. No gene is listed for this step.
Step 9: L-Malyl-CoA <=> Glyoxylate. Reaction R00473. No gene is listed for this step.
Step 10: Glyoxylate <=> Glycine. Reaction R00588. No gene is listed for this step.

Ectoine biosynthesis, aspartate => ectoine (module M00033, partly present):
Step 1: L-Aspartate <=> 4-Phospho-L-aspartate. ATP + L-Aspartate <=> ADP + 4-Phospho-L-aspartate (R00480, EC 2.7.2.4). Catalysed by aspartate kinase: ask (RB8926).
Step 2: 4-Phospho-L-aspartate <=> L-Aspartate 4-semialdehyde. L-Aspartate 4-semialdehyde + Orthophosphate + NADP+ <=> 4-Phospho-L-aspartate + NADPH + H+ (R02291, EC 1.2.1.11). Catalysed by aspartate-semialdehyde dehydrogenase: asd (RB9795).
Step 3: L-Aspartate 4-semialdehyde <=> L-2,4-Diaminobutanoate. L-Glutamate + L-Aspartate 4-semialdehyde <=> 2-Oxoglutarate + L-2,4-Diaminobutanoate (R06977, EC 2.6.1.76). Catalysed by diaminobutyrate-2-oxoglutarate transaminase: ectB (RB7275).
Step 4: L-2,4-Diaminobutanoate <=> N(gamma)-Acetyldiaminobutyrate. Reaction R06978. No gene is listed for this step.
Step 5: N(gamma)-Acetyldiaminobutyrate <=> Ectoine. Reaction R06979. No gene is listed for this step.

Formaldehyde assimilation, ribulose monophosphate pathway (module M00345, partly present):
Step 1: D-Ribulose 5-phosphate + Formaldehyde <=> D-arabino-Hex-3-ulose 6-phosphate (R05338, EC 4.1.2.43). Catalysed by 3-hexulose-6-phosphate synthase: RB5319.
Step 2: D-arabino-Hex-3-ulose 6-phosphate <=> D-Fructose 6-phosphate. Reaction R05339. No gene is listed for this step.
Step 3: D-Fructose 6-phosphate <=> D-Fructose 1,6-bisphosphate. ATP + D-Fructose 6-phosphate <=> ADP + D-Fructose 1,6-bisphosphate (R00756, EC 2.7.1.11). Catalysed by ATP-dependent phosphofructokinase / diphosphate-dependent phosphofructokinase: pfkA (RB7572).
Step 4: D-Fructose 1,6-bisphosphate <=> D-Glyceraldehyde 3-phosphate. Reaction R01068 (fba, fbaB), as in step 5 of module M00165.

Further reactions:
- Acetyl-CoA <=> Malonyl-CoA. ATP + Acetyl-CoA + HCO3- <=> ADP + Orthophosphate + Malonyl-CoA (R00742, EC 6.4.1.2). Catalysed by acetyl-CoA carboxylase, biotin carboxylase subunit: accC (RB8550); acetyl-CoA carboxylase carboxyl transferase subunit alpha: accA (RB8310); acetyl-CoA carboxylase carboxyl transferase subunit beta: accD (RB12904); acetyl-CoA carboxylase biotin carboxyl carrier protein: accB (RB8548).
- 3-Hydroxypropionyl-CoA <=> Propenoyl-CoA. 3-Hydroxypropionyl-CoA <=> Propenoyl-CoA + H2O (R03045, EC 4.2.1.17). Catalysed by 3-hydroxyacyl-CoA dehydrogenase / enoyl-CoA hydratase / 3-hydroxybutyryl-CoA epimerase / enoyl-CoA isomerase: faoA (RB1092).
- Propenoyl-CoA <=> Propanoyl-CoA. Propanoyl-CoA + NADP+ <=> Propenoyl-CoA + NADPH + H+ (R00919, EC 1.3.1.-). Catalysed by acrylyl-CoA reductase (NADPH): yhdH (RB13260).
- (S)-Methylmalonyl-CoA <=> (R)-Methylmalonyl-CoA. (R)-Methylmalonyl-CoA <=> (S)-Methylmalonyl-CoA (R02765, EC 5.1.99.1). Catalysed by methylmalonyl-CoA/ethylmalonyl-CoA epimerase: RB3774.
- Crotonoyl-CoA <=> (S)-3-Hydroxybutanoyl-CoA. (S)-3-Hydroxybutanoyl-CoA <=> Crotonoyl-CoA + H2O (R03026, EC 4.2.1.17). Catalysed by 3-hydroxyacyl-CoA dehydrogenase / enoyl-CoA hydratase / 3-hydroxybutyryl-CoA epimerase / enoyl-CoA isomerase: faoA.
- (S)-3-Hydroxybutanoyl-CoA <=> Acetoacetyl-CoA. (S)-3-Hydroxybutanoyl-CoA + NAD+ <=> Acetoacetyl-CoA + NADH + H+ (R01975, EC 1.1.1.35). Catalysed by 3-hydroxyacyl-CoA dehydrogenase / enoyl-CoA hydratase / 3-hydroxybutyryl-CoA epimerase / enoyl-CoA isomerase: faoA.
- 2-Hydroxymuconate <=> gamma-Oxalocrotonate (R03966, EC 5.3.2.6). Catalysed by 4-oxalocrotonate tautomerase: RB11506.
- 2-Hydroxy-5-methyl-cis,cis-muconate <=> 2-Oxo-5-methyl-cis-muconate (R05389, EC 5.3.2.6). Catalysed by 4-oxalocrotonate tautomerase: RB11506.
- (R)-3-Hydroxybutanoyl-CoA <=> Crotonoyl-CoA. (R)-3-Hydroxybutanoyl-CoA <=> Crotonoyl-CoA + H2O (R03027, EC 4.2.1.55). Catalysed by 3-hydroxybutyryl-CoA dehydratase: maoC (RB5038).
- (2S)-Ethylmalonyl-CoA <=> (2R)-Ethylmalonyl-CoA (R09979, EC 5.1.99.1). Catalysed by methylmalonyl-CoA/ethylmalonyl-CoA epimerase: RB3774.
- Oxaloacetate + Acetyl-CoA <=> Citrate. Citrate + CoA <=> Acetyl-CoA + H2O + Oxaloacetate (R00351, EC 2.3.3.1). Catalysed by citrate synthase: gltA (RB6683).
- Isocitrate <=> Oxalosuccinate. Isocitrate + NADP+ <=> Oxalosuccinate + NADPH + H+ (R01899, EC 1.1.1.42). Catalysed by isocitrate dehydrogenase: icd.
- Oxalosuccinate <=> 2-Oxoglutarate. Oxalosuccinate <=> 2-Oxoglutarate + CO2 (R00268, EC 1.1.1.42). Catalysed by isocitrate dehydrogenase: icd.
- 2-Oxoglutarate <=> L-Glutamate. L-Glutamate + NADP+ + H2O <=> 2-Oxoglutarate + Ammonia + NADPH + H+ (R00248, EC 1.4.1.13, 1.4.1.3). Catalysed by glutamate dehydrogenase (NAD(P)+): gdhA (RB6930); glutamate synthase (NADPH) large chain: gltB (RB5654); glutamate synthase (NADPH) small chain: gltD (RB5653).
- 5-Oxopentanoate <=> Glutarate. 5-Oxopentanoate + NAD+ + H2O <=> Glutarate + NADH + H+ (R02401, EC 1.2.1.20). Catalysed by succinate-semialdehyde dehydrogenase / glutarate-semialdehyde dehydrogenase: gabD (RB10968).
- (S)-2-Hydroxyglutarate <=> 2-Oxoglutarate. (S)-2-Hydroxyglutarate + Quinone <=> 2-Oxoglutarate + Hydroquinone (R12217, EC 1.1.5.13). Catalysed by (S)-2-hydroxyglutarate dehydrogenase: RB10062.
- Phenylacetic acid <=> Phenylacetyl-CoA. ATP + Phenylacetic acid + CoA <=> AMP + Diphosphate + Phenylacetyl-CoA (R02539, EC 6.2.1.30). Catalysed by phenylacetate-CoA ligase: ftsA (RB10398).
- 5-Carboxy-2-pentenoyl-CoA <=> (3S)-3-Hydroxyadipyl-CoA. 5-Carboxy-2-pentenoyl-CoA + H2O <=> (3S)-3-Hydroxyadipyl-CoA (R06942, EC 4.2.1.17). Catalysed by 3-hydroxyacyl-CoA dehydrogenase / enoyl-CoA hydratase / 3-hydroxybutyryl-CoA epimerase / enoyl-CoA isomerase: faoA.
- (3S)-3-Hydroxyadipyl-CoA <=> 3-Oxoadipyl-CoA. (3S)-3-Hydroxyadipyl-CoA + NAD+ <=> 3-Oxoadipyl-CoA + NADH + H+ (R06941, EC 1.1.1.35). Catalysed by 3-hydroxyacyl-CoA dehydrogenase / enoyl-CoA hydratase / 3-hydroxybutyryl-CoA epimerase / enoyl-CoA isomerase: faoA.
- CO2 <=> Formylmethanofuran. Formylmethanofuran + 2 Oxidized ferredoxin + H2O <=> Methanofuran + 2 Reduced ferredoxin + CO2 + 2 H+ (R03015, EC 1.2.7.12). Catalysed by formylmethanofuran dehydrogenase subunit A: fwdA (RB9834); formylmethanofuran dehydrogenase subunit C: fwdC (RB9836).
- Formylmethanofuran <=> 5-Formyl-5,6,7,8-tetrahydromethanopterin. Formylmethanofuran + 5,6,7,8-Tetrahydromethanopterin <=> Methanofuran + 5-Formyl-5,6,7,8-tetrahydromethanopterin (R03390, EC 2.3.1.101). Catalysed by formylmethanofuran--tetrahydromethanopterin N-formyltransferase: ffsA (RB9835).
- 5-Formyl-5,6,7,8-tetrahydromethanopterin <=> 5,10-Methenyltetrahydromethanopterin. 5,10-Methenyltetrahydromethanopterin + H2O <=> 5-Formyl-5,6,7,8-tetrahydromethanopterin + H+ (R03464, EC 3.5.4.27). Catalysed by methenyltetrahydromethanopterin cyclohydrolase: mch (RB6759).
- Acetate <=> Acetyl-CoA. ATP + Acetate + CoA <=> AMP + Diphosphate + Acetyl-CoA (R00235, EC 6.2.1.1). Catalysed by acetyl-CoA synthetase: acs (RB13264).
- 10-Formyltetrahydrofolate <=> 5,10-Methenyltetrahydrofolate. 5,10-Methenyltetrahydrofolate + H2O <=> 10-Formyltetrahydrofolate + H+ (R01655, EC 3.5.4.9). Catalysed by methylenetetrahydrofolate dehydrogenase (NADP+) / methenyltetrahydrofolate cyclohydrolase: folD (RB7468).
- 5,10-Methenyltetrahydrofolate <=> 5,10-Methylenetetrahydrofolate. 5,10-Methylenetetrahydrofolate + NADP+ <=> 5,10-Methenyltetrahydrofolate + NADPH (R01220, EC 1.5.1.5). Catalysed by methylenetetrahydrofolate/methylenetetrahydromethanopterin dehydrogenase (NADP+): mtdA (RB10295); methylenetetrahydrofolate dehydrogenase (NADP+) / methenyltetrahydrofolate cyclohydrolase: folD.
- 5,10-Methylenetetrahydrofolate <=> 5-Methyltetrahydrofolate. 5-Methyltetrahydrofolate + NAD+ <=> 5,10-Methylenetetrahydrofolate + NADH + H+ (R07168, EC 1.5.1.54). Catalysed by methylenetetrahydrofolate reductase (NADH): metF (RB7546).
- (2R)-O-Phospho-3-sulfolactate <=> (2R)-3-Sulfolactate. (2R)-O-Phospho-3-sulfolactate + H2O <=> (2R)-3-Sulfolactate + Orthophosphate (R05789, EC 3.1.3.71). Catalysed by 2-phosphosulfolactate phosphatase: RB12002.
- (2R)-3-Sulfolactate <=> 3-Sulfopyruvate. (2R)-3-Sulfolactate + NAD+ <=> 3-Sulfopyruvate + NADH + H+ (R07136, EC 1.1.1.37). Catalysed by malate dehydrogenase: mdh.
- L-Xylulose 5-phosphate <=> L-Ribulose 5-phosphate. L-Ribulose 5-phosphate <=> L-Xylulose 5-phosphate (R03244, EC 5.1.3.22). Catalysed by L-ribulose-5-phosphate 3-epimerase: sgbU (RB1574), RB8266.
- 2-Dehydro-3-deoxy-D-gluconate <=> 2-Dehydro-3-deoxy-6-phospho-D-gluconate. ATP + 2-Dehydro-3-deoxy-D-gluconate <=> ADP + 2-Dehydro-3-deoxy-6-phospho-D-gluconate (R01541, EC 2.7.1.45). Catalysed by 2-dehydro-3-deoxygluconokinase: kdgK (RB8731).
- Nitrite <=> Ammonia. Ammonia + 2 H2O + 6 Oxidized ferredoxin <=> Nitrite + 6 Reduced ferredoxin + 6 H+ (R00790, EC 1.7.7.1). Catalysed by ferredoxin-nitrite reductase: nirA (RB379).
- Nitrite <=> Ammonia. Ammonia + 2 H2O + 6 Ferricytochrome c <=> Nitrite + 6 Ferrocytochrome c + 6 H+ (R05712, EC 1.7.2.2). Catalysed by nitrite reductase (cytochrome c-552): nrfA (RB11165); cytochrome c nitrite reductase small subunit: nrfC (RB11167).
- Thiosulfate <=> Tetrathionate. 2 Thiosulfate + 2 Ferricytochrome c <=> Tetrathionate + 2 Ferrocytochrome c (R00029, EC 1.8.2.2). Catalysed by thiosulfate dehydrogenase: RB11269.
- (Z)-But-2-ene-1,2,3-tricarboxylate <=> (2S,3R)-3-Hydroxybutane-1,2,3-tricarboxylate. (2S,3R)-3-Hydroxybutane-1,2,3-tricarboxylate <=> (Z)-But-2-ene-1,2,3-tricarboxylate + H2O (R04425, EC 4.2.1.99). Catalysed by aconitate hydratase A / 2-methylisocitrate dehydratase: citB.
- Acetaldehyde <=> Acetate. Acetaldehyde + NAD+ + H2O <=> Acetate + NADH + H+ (R00710, EC 1.2.1.3). Catalysed by aldehyde dehydrogenase (NAD+): RB10172, RB683.
- Glycolate <=> Glyoxylate. Glycolate + Oxygen <=> Glyoxylate + Hydrogen peroxide (R00475, EC 1.1.3.15). Catalysed by glycolate dehydrogenase FAD-linked subunit: glcD (RB12039); glycolate dehydrogenase FAD-binding subunit: glcE (RB12040); glycolate dehydrogenase iron-sulfur subunit: glcF (RB12042).
- Glycolate <=> Glyoxylate. Glycolate + Acceptor <=> Glyoxylate + Reduced acceptor (R00476, EC 1.1.99.14). Catalysed by glycolate dehydrogenase FAD-linked subunit: glcD; glycolate dehydrogenase FAD-binding subunit: glcE; glycolate dehydrogenase iron-sulfur subunit: glcF.
- Glycolate <=> Glyoxylate. Glycolate + NAD+ <=> Glyoxylate + NADH + H+ (R00717, EC 1.1.1.26). Catalysed by glyoxylate reductase: RB6394.
- Pyruvate <=> Phosphoenolpyruvate. ATP + Pyruvate <=> ADP + Phosphoenolpyruvate (R00200, EC 2.7.1.40). Catalysed by pyruvate kinase: pykA (RB10277).
